One subsystem of Pseudomonas putida KT2440 (matthiaskoenig/cy3sbml), a genome-scale metabolic model of Pseudomonas putida KT2440: 6 reactions.
The model file names no subsystems; reactions are grouped by the subsystem or pathway that their identifiers have in BiGG, VMH, KEGG or MetaCyc, so a group may be only a fragment of its pathway.

reaction | equation | compartment | EC | gene rule | PMID
phosphoglycerate dehydrogenase | NAD+ + 3-Phospho-D-glycerate <=> H+ + NADH + 3-Phosphohydroxypyruvate | cytosol | 1.1.1.95 | - | -
phosphoserine transaminase | L-Glutamate + 3-Phosphohydroxypyruvate <=> O-Phospho-L-serine + 2-Oxoglutarate | cytosol | 2.6.1.52 | - | -
phosphoserine phosphatase (L-serine) | H2O + O-Phospho-L-serine => L-Serine + Phosphate | cytosol | 3.1.3.3 | - | -
glycine hydroxymethyltransferase, reversible | L-Serine + 5,6,7,8-Tetrahydrofolate <=> 5,10-Methylenetetrahydrofolate + H2O + Glycine | cytosol | 2.1.2.1 | - | -
L-serine deaminase | L-Serine <=> Pyruvate + Ammonium | cytosol | 4.3.1.15, 4.3.1.17, 4.3.1.19 | - | -
sarcosine oxidase | O2 + H2O + Sarcosine => Formaldehyde + Glycine + Hydrogen peroxide | cytosol | 1.5.3.1 | - | -

Subsystem: Glycine and Serine Metabolism